bin10.fa_assembly.RAST.mdl (vicru93/Community-scale-metabolic-modelling-in-AD): Peptidoglycan biosynthesis
Organism: an organism or community that the file does not name
8 reactions and 10 genes.
The model file names no subsystems; reactions are grouped by the subsystem or pathway that their identifiers have in BiGG, VMH, KEGG or MetaCyc, so a group may be only a fragment of its pathway.

- ATP + Ala-Ala + UDP-N-acetylmuramoyl-L-alanyl-gamma-D-glutamyl-L-lysine -> ADP + Phosphate + H+ + UDPMurAc(oyl-L-Ala-D-gamma-Glu-L-Lys-D-Ala-D-Ala) in the cytosol. UDP-N-acetylmuramoyl-L-alanyl-D-glutamyl-L-lysine:alanyl-D-alanine (EC 6.3.2.10), encoded by bin10.fa_assembly.RAST.CDS.2108 and bin10.fa_assembly.RAST.CDS.2108_mRNA. Rhea 16086; KEGG R04573.
- Undecaprenylphosphate + UDPMurAc(oyl-L-Ala-D-gamma-Glu-L-Lys-D-Ala-D-Ala) <-> UMP + MurAc(oyl-L-Ala-D-gamma-Glu-L-Lys-D-Ala-D-Ala)-diphospho- undecaprenol in the cytosol. UDPMurAc(oyl-L-Ala-D-gamma-Glu-L-Lys-D-Ala-D-Ala):undecaprenyl-phosphate phospho-N-acetylmuramoyl-pentapeptide-transferase (EC 2.7.8.13), encoded by bin10.fa_assembly.RAST.CDS.1627 and bin10.fa_assembly.RAST.CDS.1627_mRNA. KEGG R05629; MetaNetX MNXR132731, MNXR109724.
- Undecaprenylphosphate + UDP-N-acetylmuramoyl-L-alanyl-D-glutamyl-6-carboxy-L-lysyl-D-alanyl- D-alanine <-> UMP + Undecaprenyl-diphospho-N-acetylmuramoyl-L-alanyl-D-glutamyl-meso-2-6-diaminopimeloyl-D-alanyl-D-alanine in the cytosol. UDP-N-acetylmuramoyl-L-alanyl-gamma-D-glutamyl-meso-2,6-diaminopimeloyl-D-alanyl-D-alanine:undecaprenyl-phosphate phospho-N-acetylmuramoyl-pentapeptide-transferase (EC 2.7.8.13), encoded by bin10.fa_assembly.RAST.CDS.1627 and bin10.fa_assembly.RAST.CDS.1627_mRNA. Rhea 28389, 28387; KEGG R05630; MetaNetX MNXR139385, MNXR142080.
- UDP-N-acetylglucosamine + Undecaprenyl-diphospho-N-acetylmuramoyl-L-alanyl-D-glutamyl-meso-2-6-diaminopimeloyl-D-alanyl-D-alanine <-> UDP + Undecaprenyl-diphospho-N-acetylmuramoyl--N-acetylglucosamine-L-ala-D-glu-meso-2-6-diaminopimeloyl-D-ala-D-ala in the cytosol. UDP-N-acetyl-D-glucosamine:undecaprenyl-diphospho-N-acetylmuramoyl-L-alanyl-gamma-D-glutamyl-meso-2,6-diaminopimeloyl-D-alanyl-D-alanine 4-beta-N-acetylglucosaminlytransferase (EC 2.4.1.227), encoded by bin10.fa_assembly.RAST.CDS.2351_mRNA and bin10.fa_assembly.RAST.CDS.2351. Rhea 31230; KEGG R05032; MetaNetX MNXR139325, MNXR105037.
- ATP + NH3 + Undecaprenyl-diphospho-N-acetylmuramoyl--N-acetylglucosamine-L-ala-D-glu-meso-2-6-diaminopimeloyl-D-ala-D-ala -> ADP + Phosphate + H+ + Undecaprenyl-diphospho-N-acetylmuramoyl-(N-acetylglucosamine)-L-alanyl-D-glutaminyl-meso-2,6-diaminopimeloyl-D-alanyl-D-alanine in the cytosol. Undecaprenyl-diphospho-N-acetylmuramoyl-(N-acetylglucosamine)- (EC 6.3.1.2), encoded by bin10.fa_assembly.RAST.CDS.1124 and bin10.fa_assembly.RAST.CDS.1124_mRNA. MetaNetX MNXR100254.
- UDP-N-acetylglucosamine + MurAc(oyl-L-Ala-D-gamma-Glu-L-Lys-D-Ala-D-Ala)-diphospho- undecaprenol <-> UDP + Undecaprenyl-diphospho-N-acetylmuramoyl-(N-acetylglucosamine)-L-alanyl-gamma-D-glutamyl-L-lysyl-D-alanyl-D-alanine in the cytosol. UDP-N-acetyl-D-glucosamine:N-acetyl-alpha-D-muramyl(oyl-L-Ala-gamma-D-Glu-L-Lys-D-Ala-D-Ala)-diphosphoundecaprenol 4-beta-N-acetylglucosaminlytransferase (EC 2.4.1.227), encoded by bin10.fa_assembly.RAST.CDS.2351_mRNA and bin10.fa_assembly.RAST.CDS.2351. Rhea 23195; KEGG R05662; MetaNetX MNXR105036.
- ATP + NH3 + Undecaprenyl-diphospho-N-acetylmuramoyl-(N-acetylglucosamine)-L-alanyl-gamma-D-glutamyl-L-lysyl-D-alanyl-D-alanine -> ADP + Phosphate + H+ + Undecaprenyl-diphospho-N-acetylmuramoyl-(N-acetylglucosamine)-L-alanyl-D-isoglutaminyl-L-lysyl-D-alanyl-D-alanine in the cytosol. Undecaprenyl-diphospho-N-acetylmuramoyl-(N-acetylglucosamine)-L-alanyl-gamma-D-glutamyl-L-lysyl-D-alanyl-D-alanine:ammonia ligase (ADP-forming) (EC 6.3.5.-), encoded by bin10.fa_assembly.RAST.CDS.1124 and bin10.fa_assembly.RAST.CDS.1124_mRNA. KEGG R05030; MetaNetX MNXR100253.
- H2O + Bactoprenyl diphosphate -> Phosphate + 2 H+ + Undecaprenylphosphate in the cytosol. Undecaprenyl-diphosphate phosphohydrolase (EC 3.6.1.27), encoded by bin10.fa_assembly.RAST.CDS.2486 and bin10.fa_assembly.RAST.CDS.2486_mRNA. Rhea 28095, 28097; KEGG R05627; MetaNetX MNXR109723, MNXR134586.

Genes: bin10.fa_assembly.RAST.CDS.2351_mRNA, bin10.fa_assembly.RAST.CDS.2351, bin10.fa_assembly.RAST.CDS.1627, bin10.fa_assembly.RAST.CDS.1627_mRNA, bin10.fa_assembly.RAST.CDS.1124, bin10.fa_assembly.RAST.CDS.1124_mRNA, bin10.fa_assembly.RAST.CDS.2108, bin10.fa_assembly.RAST.CDS.2108_mRNA, bin10.fa_assembly.RAST.CDS.2486, bin10.fa_assembly.RAST.CDS.2486_mRNA